A KEGG organism pathway
Organism: Staphylococcus epidermidis RP62A (MRSE) (Prokaryotes > Bacteria > Bacilli > Staphylococcus) (part 2 of 2)
Projected from a reference pathway through KEGG orthologs, so not all of it need apply to this organism.

Further reactions:
- Malonyl-CoA <=> Dodecanoyl-[acyl-carrier protein]. Malonyl-CoA + Acetyl-CoA <=> Dodecanoyl-[acyl-carrier protein] (R11671). Catalysed by 3-oxoacyl-[acyl-carrier protein] reductase: SERP0201, fabG (SERP0797), SERP0847; enoyl-[acyl-carrier protein] reductase I: fabI (SERP0601); [acyl-carrier-protein] S-malonyltransferase: fabD.
- Oxaloacetate <=> Phosphoenolpyruvate. ATP + Oxaloacetate <=> ADP + Phosphoenolpyruvate + CO2 (R00341, EC 4.1.1.49). Catalysed by phosphoenolpyruvate carboxykinase (ATP): pckA (SERP1353).
- Phosphoenolpyruvate + Glycerone <=> Pyruvate + Glycerone phosphate (R01012, EC 2.7.1.121). Catalysed by phosphoenolpyruvate---glycerone phosphotransferase subunit DhaK: SERP2345.
- sn-Glycerol 1-phosphate <=> Heptaprenylglyceryl phosphate. sn-Glycerol 1-phosphate + all-trans-Heptaprenyl diphosphate <=> Heptaprenylglyceryl phosphate + Diphosphate (R12699, EC 2.5.1.-). Catalysed by heptaprenylglyceryl phosphate synthase: SERP1444.
- Heptaprenylglycerol <=> Diacetylheptaprenylglycerol. Heptaprenylglycerol + 2 Acetyl-CoA <=> Diacetylheptaprenylglycerol + 2 CoA (R12701, EC 2.3.1.-). Catalysed by heptaprenylglycerol acetyltransferase: SERP0430.
- Pyruvate <=> Phosphoenolpyruvate. ATP + Pyruvate <=> ADP + Phosphoenolpyruvate (R00200, EC 2.7.1.40). Catalysed by pyruvate kinase: pyk (SERP1261).
- Pyruvate <=> Acetyl-CoA. Pyruvate + CoA + NAD+ <=> Acetyl-CoA + CO2 + NADH + H+ (R00209, EC 1.2.1.104). Catalysed by pyruvate dehydrogenase E1 component subunit alpha: pdhA (SERP0680); pyruvate dehydrogenase E1 component subunit beta: pdhB (SERP0681); dihydrolipoyl dehydrogenase: pdhD, lpdA, SERP2327; pyruvate dehydrogenase E2 component (dihydrolipoyllysine-residue acetyltransferase): pdhC (SERP0682), SERP2324.
- Pyruvate <=> Acetyl-CoA. 2 Reduced ferredoxin + Acetyl-CoA + CO2 + 2 H+ <=> 2 Oxidized ferredoxin + Pyruvate + CoA (R01196, EC 1.2.7.11). Catalysed by 2-oxoglutarate/2-oxoacid ferredoxin oxidoreductase subunit alpha: SERP0856; 2-oxoglutarate/2-oxoacid ferredoxin oxidoreductase subunit beta: SERP0857.
- L-Tyrosine <=> 3-(4-Hydroxyphenyl)pyruvate. L-Tyrosine + 2-Oxoglutarate <=> 3-(4-Hydroxyphenyl)pyruvate + L-Glutamate (R00734, EC 2.6.1.9). Catalysed by histidinol-phosphate aminotransferase: hisC.
- Dimethylallyl diphosphate <=> tRNA containing 6-isopentenyladenosine. Dimethylallyl diphosphate + tRNA adenine <=> Diphosphate + tRNA containing 6-isopentenyladenosine (R01122, EC 2.5.1.75). Catalysed by tRNA dimethylallyltransferase: miaA (SERP0870).
- (S)-2-Acetolactate <=> (R)-Acetoin. (S)-2-Acetolactate <=> (R)-Acetoin + CO2 (R02948, EC 4.1.1.5). Catalysed by acetolactate decarboxylase: budA (SERP2154).
- Diacetyl <=> (S)-Acetoin. Diacetyl + NADH + H+ <=> (S)-Acetoin + NAD+ (R09078, EC 1.1.1.304). Catalysed by meso-butanediol dehydrogenase / (S,S)-butanediol dehydrogenase / diacetyl reductase: SERP2257, SERP2379.
- 2-Oxoglutarate <=> Succinyl-CoA. 2 Reduced ferredoxin + Succinyl-CoA + CO2 + 2 H+ <=> 2 Oxidized ferredoxin + 2-Oxoglutarate + CoA (R01197, EC 1.2.7.11, 1.2.7.3). Catalysed by 2-oxoglutarate/2-oxoacid ferredoxin oxidoreductase subunit alpha: SERP0856; 2-oxoglutarate/2-oxoacid ferredoxin oxidoreductase subunit beta: SERP0857.
- 2-Oxoglutarate <=> Succinyl-CoA. 2-Oxoglutarate + CoA + NAD+ <=> Succinyl-CoA + CO2 + NADH + H+ (R08549, EC 1.2.1.105). Catalysed by 2-oxoglutarate dehydrogenase E1 component: sucA (SERP0986); dihydrolipoyl dehydrogenase: pdhD, lpdA, SERP2327; 2-oxoglutarate dehydrogenase E2 component (dihydrolipoamide succinyltransferase): sucB (SERP0985).
- L-Glutamate <=> 2-Oxoglutarate. 2 L-Glutamate + NADP+ <=> L-Glutamine + 2-Oxoglutarate + NADPH + H+ (R00114, EC 1.4.1.13). Catalysed by glutamate synthase (NADPH) small chain: gltD (SERP0109).
- L-Glutamate <=> N-Acetyl-L-glutamate. Acetyl-CoA + L-Glutamate <=> CoA + N-Acetyl-L-glutamate (R00259, EC 2.3.1.1). Catalysed by glutamate N-acetyltransferase / amino-acid N-acetyltransferase: argJ (SERP1091).
- N-Acetyl-L-glutamate <=> N-Acetyl-L-glutamate 5-phosphate. ATP + N-Acetyl-L-glutamate <=> ADP + N-Acetyl-L-glutamate 5-phosphate (R02649, EC 2.7.2.8). Catalysed by acetylglutamate kinase: argB (SERP1090).
- Uroporphyrinogen I <=> Coproporphyrinogen I. Uroporphyrinogen I <=> Coproporphyrinogen I + 4 CO2 (R04972, EC 4.1.1.37). Catalysed by uroporphyrinogen decarboxylase: hemE.
- Coproporphyrinogen III <=> Coproporphyrin III. Coproporphyrinogen III + 3 Oxygen <=> Coproporphyrin III + 3 Hydrogen peroxide (R04178, EC 1.3.3.15). Catalysed by protoporphyrinogen/coproporphyrinogen III oxidase: hemG.
- Heme <=> Heme O. Heme + H2O + trans,trans-Farnesyl diphosphate <=> Heme O + Diphosphate (R07411, EC 2.5.1.141). Catalysed by heme o synthase: ctaB (SERP0706).
- Heme O <=> Heme A. Heme O + H2O + 2 Acceptor <=> Heme A + 2 Reduced acceptor (R07412, EC 1.17.99.9). Catalysed by heme a synthase: ctaA (SERP0705).
- Heme <=> 5-Oxo-delta-bilirubin. Heme + 5 Reduced acceptor + 4 Oxygen <=> 5-Oxo-delta-bilirubin + Fe2+ + Formaldehyde + 5 Acceptor + 4 H2O (R10468, EC 1.14.99.48). Catalysed by heme oxygenase (staphylobilin-producing): SERP1773.
- 3-Phospho-D-glycerate <=> 3-Phospho-D-glyceroyl phosphate. ATP + 3-Phospho-D-glycerate <=> ADP + 3-Phospho-D-glyceroyl phosphate (R01512, EC 2.7.2.3). Catalysed by phosphoglycerate kinase: pgk (SERP0443).
- 3-Phospho-D-glycerate <=> 3-Phosphonooxypyruvate. 3-Phospho-D-glycerate + NAD+ <=> 3-Phosphonooxypyruvate + NADH + H+ (R01513, EC 1.1.1.95). Catalysed by D-3-phosphoglycerate dehydrogenase / 2-oxoglutarate reductase: serA (SERP1288).
- L-Serine <=> Pyruvate. L-Serine <=> Pyruvate + Ammonia (R00220, EC 4.3.1.17, 4.3.1.19). Catalysed by L-serine dehydratase: sdhA (SERP2094), sdhB (SERP2095); threonine dehydratase: ilvA (SERP1673).
- L-Cystathionine <=> L-Cysteine. L-Cystathionine + H2O <=> L-Cysteine + Ammonia + 2-Oxobutanoate (R01001, EC 4.4.1.1). Catalysed by cystathionine gamma-lyase / homocysteine desulfhydrase: SERP0095.
- L-Cystathionine <=> L-Homocysteine. L-Cystathionine + H2O <=> L-Homocysteine + Ammonia + Pyruvate (R01286, EC 4.4.1.13). Catalysed by cysteine-S-conjugate beta-lyase: SERP0036.
- L-Homocysteine <=> L-Methionine. 5-Methyltetrahydrofolate + L-Homocysteine <=> Tetrahydrofolate + L-Methionine (R00946, EC 2.1.1.13). Catalysed by methionine synthase / methylenetetrahydrofolate reductase (NADH): SERP0035.
- 2-(2'-Methylthio)ethylmalic acid <=> 3-(2'-Methylthio)ethylmalic acid (R08620, EC 4.2.1.170). Catalysed by 3-isopropylmalate/(R)-2-methylmalate dehydratase large subunit: leuC.
- 2-Oxo-5-methylthiopentanoic acid <=> Homomethionine. 2-Oxo-5-methylthiopentanoic acid + L-Amino acid <=> Homomethionine + 2-Oxo acid (R08622, EC 2.6.1.-). Catalysed by branched-chain amino acid aminotransferase: ilvE.
- L-Homocysteine <=> L-Methionine. 5-Methyltetrahydropteroyltri-L-glutamate + L-Homocysteine <=> Tetrahydropteroyltri-L-glutamate + L-Methionine (R04405, EC 2.1.1.14). Catalysed by 5-methyltetrahydropteroyltriglutamate--homocysteine methyltransferase: metE (SERP0034).
- D-Glycerate <=> 2-Phospho-D-glycerate. D-Glycerate + ATP <=> 2-Phospho-D-glycerate + ADP (R08572, EC 2.7.1.165). Catalysed by glycerate 2-kinase: SERP0409, garK (SERP2012).
- 2-Phospho-D-glycerate <=> Phosphoenolpyruvate. 2-Phospho-D-glycerate <=> Phosphoenolpyruvate + H2O (R00658, EC 4.2.1.11). Catalysed by enolase 1/2/3: eno (SERP0446).
- 2-Phospho-D-glycerate <=> 3-Phospho-D-glycerate (R01518, EC 5.4.2.11, 5.4.2.12). Catalysed by 2,3-bisphosphoglycerate-dependent phosphoglycerate mutase: SERP0052, gpm (SERP2007); 2,3-bisphosphoglycerate-independent phosphoglycerate mutase: pgm (SERP0445).
- Ammonia <=> Carbamoyl phosphate. ATP + Ammonia + HCO3- <=> ADP + Carbamoyl phosphate + H2O (R00150, EC 2.7.2.2). Catalysed by carbamate kinase: arcC (SERP2352).
- Ammonia <=> L-Glutamine. L-Glutamine + H2O <=> L-Glutamate + Ammonia (R00256, EC 3.5.1.2, 6.3.5.5). Catalysed by carbamoyl-phosphate synthase large subunit: carB; carbamoyl-phosphate synthase small subunit: carA; phosphoribosylformylglycinamidine synthase subunit PurQ / glutaminase: purQ (SERP0653).
- L-Proline <=> (S)-1-Pyrroline-5-carboxylate. L-Proline + NAD+ <=> (S)-1-Pyrroline-5-carboxylate + NADH + H+ (R01248, EC 1.5.1.2). Catalysed by pyrroline-5-carboxylate reductase: proC (SERP1065).
- L-Proline <=> (S)-1-Pyrroline-5-carboxylate. L-Proline + NADP+ <=> (S)-1-Pyrroline-5-carboxylate + NADPH + H+ (R01251, EC 1.5.1.2). Catalysed by pyrroline-5-carboxylate reductase: proC.
- L-Proline <=> (S)-1-Pyrroline-5-carboxylate. L-Proline + Quinone <=> (S)-1-Pyrroline-5-carboxylate + Hydroquinone (R01253, EC 1.5.5.2). Catalysed by proline dehydrogenase: putA (SERP1324).
- ATP + Glycerol <=> ADP + sn-Glycerol 3-phosphate (R00847, EC 2.7.1.30). Catalysed by glycerol kinase: glpK (SERP0867).
- Links Glycerol and Glycerone. Glycerol + NAD+ <=> Glycerone + NADH + H+ (R01034, EC 1.1.1.6). Catalysed by glycerol dehydrogenase: gldA (SERP2346).
- Links D-Glyceraldehyde and D-Glycerate. D-Glyceraldehyde + NAD+ + H2O <=> D-Glycerate + NADH + H+ (R01752, EC 1.2.1.3). Catalysed by aldehyde dehydrogenase (NAD+): SERP1729, aldA-2.
- Links Triacylglycerol and 1,2-Diacyl-sn-glycerol. Triacylglycerol + H2O <=> 1,2-Diacyl-sn-glycerol + Fatty acid (R02250, EC 3.1.1.3). Catalysed by triacylglycerol lipase: SERP0018, geh-1 (SERP2297), SERP2336, geh-2 (SERP2388).
- Phosphatidate <=> CDP-diacylglycerol. CTP + Phosphatidate <=> Diphosphate + CDP-diacylglycerol (R01799, EC 2.7.7.41). Catalysed by phosphatidate cytidylyltransferase: cdsA (SERP0828).
- Phosphatidate <=> 1-Acyl-sn-glycerol 3-phosphate. Phosphatidate + CoA <=> 1-Acyl-sn-glycerol 3-phosphate + Acyl-CoA (R02241, EC 2.3.1.51). Catalysed by 1-acyl-sn-glycerol-3-phosphate acyltransferase: SERP1291.
- Phosphatidylcholine <=> 1,2-Diacyl-sn-glycerol. Phosphatidylcholine + H2O <=> 1,2-Diacyl-sn-glycerol + Choline phosphate (R01312, EC 3.1.4.3). Catalysed by phospholipase C: hlb (SERP2544).
- 1,2-Diacyl-sn-glycerol <=> Phosphatidate. ATP + 1,2-Diacyl-sn-glycerol <=> ADP + Phosphatidate (R02240, EC 2.7.1.107). Catalysed by diacylglycerol kinase (ATP): SERP1436.
- Phosphatidylethanolamine <=> 1,2-Diacyl-sn-glycerol. Phosphatidylethanolamine + H2O <=> 1,2-Diacyl-sn-glycerol + Ethanolamine phosphate (R02052, EC 3.1.4.3). Catalysed by phospholipase C: hlb.
- ADP <=> ATP. ATP + NDP <=> ADP + Nucleoside triphosphate (R00331, EC 2.7.4.6). Catalysed by nucleoside-diphosphate kinase: SERP1037.
- L-Ornithine <=> L-Glutamate 5-semialdehyde. L-Ornithine + 2-Oxoglutarate <=> L-Glutamate 5-semialdehyde + L-Glutamate (R00667, EC 2.6.1.13). Catalysed by ornithine--oxo-acid transaminase: rocD (SERP0545).
- N-Acetyl-L-glutamate 5-semialdehyde <=> N-Acetyl-L-glutamate 5-phosphate. N-Acetyl-L-glutamate 5-semialdehyde + Orthophosphate + NADP+ <=> N-Acetyl-L-glutamate 5-phosphate + NADPH + H+ (R03443, EC 1.2.1.38). Catalysed by N-acetyl-gamma-glutamyl-phosphate reductase: argC (SERP1092).
- sn-Glycerol 3-phosphate <=> Glycerone phosphate. sn-Glycerol 3-phosphate + NAD+ <=> Glycerone phosphate + NADH + H+ (R00842, EC 1.1.1.94). Catalysed by glycerol-3-phosphate dehydrogenase (NAD(P)+): gpsA (SERP1042).
- sn-Glycerol 3-phosphate <=> Glycerone phosphate. sn-Glycerol 3-phosphate + NADP+ <=> Glycerone phosphate + NADPH + H+ (R00844, EC 1.1.1.94). Catalysed by glycerol-3-phosphate dehydrogenase (NAD(P)+): gpsA.
- sn-Glycerol 3-phosphate <=> Glycerone phosphate. sn-Glycerol 3-phosphate + FAD <=> Glycerone phosphate + FADH2 (R00848, EC 1.1.5.3). Catalysed by glycerol-3-phosphate dehydrogenase: glpD (SERP0868).
- sn-Glycerol 3-phosphate <=> 1-Acyl-sn-glycerol 3-phosphate. Acyl phosphate + sn-Glycerol 3-phosphate <=> 1-Acyl-sn-glycerol 3-phosphate + Orthophosphate (R12241, EC 2.3.1.275). Catalysed by acyl phosphate:glycerol-3-phosphate acyltransferase: SERP0924.
- D-Ribulose 5-phosphate <=> D-Xylulose 5-phosphate (R01529, EC 5.1.3.1). Catalysed by ribulose-phosphate 3-epimerase: rpe (SERP0788).
- 2-Polyprenyl-6-methoxy-1,4-benzoquinone <=> 2-Polyprenyl-3-methyl-6-methoxy-1,4-benzoquinone. 2-Polyprenyl-6-methoxy-1,4-benzoquinone + S-Adenosyl-L-methionine <=> 2-Polyprenyl-3-methyl-6-methoxy-1,4-benzoquinone + S-Adenosyl-L-homocysteine (R08774). Catalysed by demethylmenaquinone methyltransferase / 2-methoxy-6-polyprenyl-1,4-benzoquinol methylase: SERP1039.
- D-Fructose 6-phosphate <=> D-Fructose 1,6-bisphosphate. ATP + D-Fructose 6-phosphate <=> ADP + D-Fructose 1,6-bisphosphate (R00756, EC 2.7.1.11). Catalysed by 6-phosphofructokinase 1: pfkA (SERP1262).
- D-Fructose 1,6-bisphosphate <=> Glycerone phosphate + D-Glyceraldehyde 3-phosphate (R01068, EC 4.1.2.13). Catalysed by fructose-bisphosphate aldolase, class I: fdaB (SERP2166); fructose-bisphosphate aldolase, class II: fbaA (SERP1732).
- D-Glyceraldehyde 3-phosphate <=> Glycerone phosphate (R01015, EC 5.3.1.1). Catalysed by triosephosphate isomerase (TIM): tpiA (SERP0444).
- D-Glyceraldehyde 3-phosphate <=> 3-Phospho-D-glyceroyl phosphate. D-Glyceraldehyde 3-phosphate + Orthophosphate + NAD+ <=> 3-Phospho-D-glyceroyl phosphate + NADH + H+ (R01061, EC 1.2.1.12, 1.2.1.59). Catalysed by glyceraldehyde 3-phosphate dehydrogenase (phosphorylating): gapA-1 (SERP0442); glyceraldehyde-3-phosphate dehydrogenase (NAD(P)+) (phosphorylating): gapA-2 (SERP1250).
- D-Glyceraldehyde 3-phosphate <=> 3-Phospho-D-glyceroyl phosphate. D-Glyceraldehyde 3-phosphate + Orthophosphate + NADP+ <=> 3-Phospho-D-glyceroyl phosphate + NADPH + H+ (R01063, EC 1.2.1.59). Catalysed by glyceraldehyde-3-phosphate dehydrogenase (NAD(P)+) (phosphorylating): gapA-2.
- D-Glyceraldehyde 3-phosphate + D-Fructose 6-phosphate <=> D-Erythrose 4-phosphate + D-Xylulose 5-phosphate. D-Fructose 6-phosphate + D-Glyceraldehyde 3-phosphate <=> D-Erythrose 4-phosphate + D-Xylulose 5-phosphate (R01067, EC 2.2.1.1). Catalysed by transketolase: tkt (SERP0912).
- D-Glyceraldehyde 3-phosphate + Sedoheptulose 7-phosphate <=> D-Xylulose 5-phosphate + D-Ribose 5-phosphate. Sedoheptulose 7-phosphate + D-Glyceraldehyde 3-phosphate <=> D-Ribose 5-phosphate + D-Xylulose 5-phosphate (R01641, EC 2.2.1.1). Catalysed by transketolase: tkt.
- D-Ribose 5-phosphate <=> 5-Phospho-alpha-D-ribose 1-diphosphate. ATP + D-Ribose 5-phosphate <=> AMP + 5-Phospho-alpha-D-ribose 1-diphosphate (R01049, EC 2.7.6.1). Catalysed by ribose-phosphate pyrophosphokinase: prsA (SERP0138).
- D-Ribose 5-phosphate <=> D-Ribulose 5-phosphate (R01056, EC 5.3.1.6). Catalysed by ribose 5-phosphate isomerase A: rpiA (SERP1924).
- D-Glyceraldehyde 3-phosphate + Sedoheptulose 7-phosphate <=> D-Erythrose 4-phosphate + D-Fructose 6-phosphate. Sedoheptulose 7-phosphate + D-Glyceraldehyde 3-phosphate <=> D-Erythrose 4-phosphate + D-Fructose 6-phosphate (R08575, EC 2.2.1.2). Catalysed by transaldolase: tal (SERP1336).
- D-Fructose 6-phosphate <=> D-Fructose 1,6-bisphosphate. D-Fructose 1,6-bisphosphate + H2O <=> D-Fructose 6-phosphate + Orthophosphate (R00762, EC 3.1.3.11). Catalysed by fructose-1,6-bisphosphatase III: SERP2076.
- 2-Oxoadipate <=> Glutaryl-CoA. 2-Oxoadipate + CoA + NAD+ <=> Glutaryl-CoA + CO2 + NADH + H+ (R01933, EC 1.2.1.-). Catalysed by dihydrolipoyl dehydrogenase: pdhD, lpdA, SERP2327; 2-oxoglutarate dehydrogenase E2 component (dihydrolipoamide succinyltransferase): sucB.
- Indole <=> L-Tryptophan. L-Serine + Indole <=> L-Tryptophan + H2O (R00674, EC 4.2.1.20). Catalysed by tryptophan synthase alpha chain: trpA; tryptophan synthase beta chain: trpB.
- 2,3,4,5-Tetrahydrodipicolinate <=> N-Acetyl-L-2-amino-6-oxopimelate. 2,3,4,5-Tetrahydrodipicolinate + Acetyl-CoA + H2O <=> N-Acetyl-L-2-amino-6-oxopimelate + CoA (R04364, EC 2.3.1.89). Catalysed by tetrahydrodipicolinate N-acetyltransferase: dapD (SERP0967).
- L-Arginine <=> L-Citrulline. L-Arginine + H2O <=> L-Citrulline + Ammonia (R00552, EC 3.5.3.6). Catalysed by arginine deiminase: arcA (SERP2250).
- Prephenate <=> 3-(4-Hydroxyphenyl)pyruvate. Prephenate + NAD+ <=> 3-(4-Hydroxyphenyl)pyruvate + CO2 + NADH + H+ (R01728, EC 1.3.1.12). Catalysed by prephenate dehydrogenase: tyrA (SERP0936).
- Isocitrate <=> Oxalosuccinate. Isocitrate + NADP+ <=> Oxalosuccinate + NADPH + H+ (R01899, EC 1.1.1.42). Catalysed by isocitrate dehydrogenase: icd (SERP1257).
- Oxalosuccinate <=> 2-Oxoglutarate. Oxalosuccinate <=> 2-Oxoglutarate + CO2 (R00268, EC 1.1.1.42). Catalysed by isocitrate dehydrogenase: icd.
- (S)-Malate <=> Oxaloacetate. (S)-Malate + Quinone <=> Oxaloacetate + Hydroquinone (R00361, EC 1.1.5.4). Catalysed by malate dehydrogenase (quinone): mqo-1 (SERP1955), mqo-2 (SERP2168), mqo-3 (SERP2312), mqo-4 (SERP2412).
- (S)-Malate <=> Fumarate. (S)-Malate <=> Fumarate + H2O (R01082, EC 4.2.1.2). Catalysed by fumarate hydratase, class II: fumC (SERP1387).
- D-Glucose 1-phosphate <=> alpha-D-Glucose 6-phosphate (R00959, EC 5.4.2.2). Catalysed by phosphoglucomutase: SERP2055.
- alpha-D-Glucose 6-phosphate <=> beta-D-Glucose 6-phosphate (R02739, EC 5.3.1.9). Catalysed by glucose-6-phosphate isomerase: pgi (SERP0550).
- beta-D-Glucose 6-phosphate <=> D-Glucono-1,5-lactone 6-phosphate. beta-D-Glucose 6-phosphate + NADP+ <=> D-Glucono-1,5-lactone 6-phosphate + NADPH + H+ (R02736, EC 1.1.1.363, 1.1.1.49). Catalysed by glucose-6-phosphate 1-dehydrogenase: zwf-2 (SERP1067).
- D-Glucono-1,5-lactone 6-phosphate <=> 6-Phospho-D-gluconate. D-Glucono-1,5-lactone 6-phosphate + H2O <=> 6-Phospho-D-gluconate (R02035, EC 3.1.1.31). Catalysed by 6-phosphogluconolactonase: SERP1457.
- 6-Phospho-D-gluconate <=> D-Ribulose 5-phosphate. 6-Phospho-D-gluconate + NADP+ <=> D-Ribulose 5-phosphate + CO2 + NADPH + H+ (R01528, EC 1.1.1.44). Catalysed by 6-phosphogluconate dehydrogenase: gnd (SERP1071).
- 6-Phospho-D-gluconate <=> D-Ribulose 5-phosphate. 6-Phospho-D-gluconate + NAD+ <=> D-Ribulose 5-phosphate + CO2 + NADH + H+ (R10221, EC 1.1.1.343). Catalysed by 6-phosphogluconate dehydrogenase: gnd.
- beta-D-Glucose 6-phosphate <=> D-Glucono-1,5-lactone 6-phosphate. beta-D-Glucose 6-phosphate + NAD+ <=> D-Glucono-1,5-lactone 6-phosphate + NADH + H+ (R10907, EC 1.1.1.363). Catalysed by glucose-6-phosphate 1-dehydrogenase: zwf-2.
- alpha-D-Glucose 6-phosphate <=> beta-D-Fructose 6-phosphate (R02740, EC 5.3.1.9). Catalysed by glucose-6-phosphate isomerase: pgi.
- alpha-D-Glucose 6-phosphate <=> D-Fructose 6-phosphate (R13199, EC 5.3.1.9). Catalysed by glucose-6-phosphate isomerase: pgi.
- D-Glucose 1-phosphate <=> D-Glucose 6-phosphate (R08639, EC 5.4.2.2). Catalysed by phosphoglucomutase: SERP2055.
- D-Glucose 6-phosphate <=> D-Glucose. ATP + D-Glucose <=> ADP + D-Glucose 6-phosphate (R00299, EC 2.7.1.2). Catalysed by glucokinase: glk (SERP1112).
- D-Gluconic acid <=> 6-Phospho-D-gluconate. ATP + D-Gluconic acid <=> ADP + 6-Phospho-D-gluconate (R01737, EC 2.7.1.12). Catalysed by gluconokinase: gntK (SERP2058).
- D-Glucose 6-phosphate <=> D-Fructose 6-phosphate (R00771, EC 5.3.1.9). Catalysed by glucose-6-phosphate isomerase: pgi.
- 1D-myo-Inositol 3-phosphate <=> myo-Inositol. 1D-myo-Inositol 3-phosphate + H2O <=> myo-Inositol + Orthophosphate (R01187, EC 3.1.3.25). Catalysed by myo-inositol-1(or 4)-monophosphatase: SERP0694.
- L-Homoserine <=> O-Succinyl-L-homoserine. Succinyl-CoA + L-Homoserine <=> CoA + O-Succinyl-L-homoserine (R01777, EC 2.3.1.46). Catalysed by homoserine O-acetyltransferase/O-succinyltransferase: SERP2541.
- O-Succinyl-L-homoserine <=> Succinate + L-Cystathionine. O-Succinyl-L-homoserine + L-Cysteine <=> L-Cystathionine + Succinate (R03260, EC 2.5.1.48). Catalysed by cystathionine gamma-synthase: SERP0037.
- Succinate <=> Succinyl-CoA. ATP + Succinate + CoA <=> ADP + Orthophosphate + Succinyl-CoA (R00405, EC 6.2.1.5). Catalysed by succinyl-CoA synthetase alpha subunit: sucD (SERP0814); succinyl-CoA synthetase beta subunit: sucC (SERP0813).
- Succinate <=> Fumarate. Quinone + Succinate <=> Hydroquinone + Fumarate (R02164, EC 1.3.5.1). Catalysed by succinate dehydrogenase flavoprotein subunit: SERP0731; succinate dehydrogenase iron-sulfur subunit: SERP0732; succinate dehydrogenase cytochrome b subunit: sdhC (SERP0730).
- L-Threonine <=> Glycine. L-Threonine <=> Glycine + Acetaldehyde (R00751, EC 4.1.2.48). Catalysed by threonine aldolase: SERP0883.
- L-Threonine <=> 2-Oxobutanoate. L-Threonine <=> 2-Oxobutanoate + Ammonia (R00996, EC 4.3.1.19). Catalysed by threonine dehydratase: ilvA.
- Penicillin <=> 6-Aminopenicillanate. Penicillin + H2O <=> Carboxylate + 6-Aminopenicillanate (R02170, EC 3.5.1.11). Catalysed by penicillin V amidase: SERP0227.
- Fe-coproporphyrin III <=> Coproporphyrin III. Fe-coproporphyrin III + 2 H+ <=> Coproporphyrin III + Fe2+ (R11329, EC 4.99.1.9). Catalysed by protoporphyrin/coproporphyrin ferrochelatase: hemH.
- Aminofructose 6-phosphate <=> Iminoerythrose 4-phosphate. Aminofructose 6-phosphate + D-Ribose 5-phosphate <=> Iminoerythrose 4-phosphate + Sedoheptulose 7-phosphate (R06590, EC 2.2.1.1). Catalysed by transketolase: tkt.
- 4,4'-Diapolycopenedial <=> 4,4'-Diapolycopene-4,4'-dioate. 4,4'-Diapolycopenedial + 2 H2O + 2 Acceptor <=> 4,4'-Diapolycopene-4,4'-dioate + 2 Reduced acceptor (R11914, EC 1.2.99.10). Catalysed by 4,4'-diapolycopenoate synthase / 4,4'-diaponeurosporenal dehydrogenase: aldA-1 (SERP1456).
- AMP <=> ADP. ATP + AMP <=> 2 ADP (R00127, EC 2.7.4.3). Catalysed by adenylate kinase: adk (SERP1810).
- IMP <=> 1-(5'-Phosphoribosyl)-5-formamido-4-imidazolecarboxamide. IMP + H2O <=> 1-(5'-Phosphoribosyl)-5-formamido-4-imidazolecarboxamide (R01127, EC 3.5.4.10). Catalysed by phosphoribosylaminoimidazolecarboxamide formyltransferase / IMP cyclohydrolase: purH (SERP0658).
- IMP <=> Xanthosine 5'-phosphate. IMP + NAD+ + H2O <=> Xanthosine 5'-phosphate + NADH + H+ (R01130, EC 1.1.1.205). Catalysed by IMP dehydrogenase: guaB (SERP0069).
- Xanthosine 5'-phosphate <=> Xanthine. Xanthosine 5'-phosphate + Diphosphate <=> Xanthine + 5-Phospho-alpha-D-ribose 1-diphosphate (R02142, EC 2.4.2.22, 2.4.2.8). Catalysed by hypoxanthine phosphoribosyltransferase: hpt (SERP0149); xanthine phosphoribosyltransferase: xpt (SERP0067).
- Xanthosine <=> Xanthine. Xanthosine + Orthophosphate <=> Xanthine + alpha-D-Ribose 1-phosphate (R02297, EC 2.4.2.1). Catalysed by purine-nucleoside phosphorylase: deoD (SERP1747).
- L-Asparagine <=> L-Aspartate. L-Asparagine + H2O <=> L-Aspartate + Ammonia (R00485, EC 3.5.1.1). Catalysed by L-asparaginase: ansA (SERP1046).
- Sulfate <=> Adenylyl sulfate. ATP + Sulfate <=> Diphosphate + Adenylyl sulfate (R00529, EC 2.7.7.4). Catalysed by sulfate adenylyltransferase: sat (SERP2186).
- (S)-Lactate <=> Pyruvate. (S)-Lactate + NAD+ <=> Pyruvate + NADH + H+ (R00703, EC 1.1.1.27). Catalysed by L-lactate dehydrogenase: ldh (SERP2156).
- Ethanol <=> Acetaldehyde. Ethanol + NAD+ <=> Acetaldehyde + NADH + H+ (R00754, EC 1.1.1.1). Catalysed by alcohol dehydrogenase: SERP2469; acetaldehyde dehydrogenase / alcohol dehydrogenase: SERP0389; alcohol dehydrogenase, propanol-preferring: SERP0257.
- 5-Phosphoribosylamine <=> 5-Phospho-alpha-D-ribose 1-diphosphate. 5-Phosphoribosylamine + Diphosphate + L-Glutamate <=> L-Glutamine + 5-Phospho-alpha-D-ribose 1-diphosphate + H2O (R01072, EC 2.4.2.14). Catalysed by amidophosphoribosyltransferase: purF (SERP0655).
- L-Leucine <=> 4-Methyl-2-oxopentanoate. L-Leucine + 2-Oxoglutarate <=> 4-Methyl-2-oxopentanoate + L-Glutamate (R01090, EC 2.6.1.42). Catalysed by branched-chain amino acid aminotransferase: ilvE.
- alpha-D-Glucose <=> beta-D-Glucose (R01602, EC 5.1.3.3). Catalysed by aldose 1-epimerase: galM (SERP1926).
- beta-D-Glucose <=> beta-D-Glucose 6-phosphate. ATP + beta-D-Glucose <=> ADP + beta-D-Glucose 6-phosphate (R01600, EC 2.7.1.2). Catalysed by glucokinase: glk.
- Apo-[acyl-carrier protein] <=> Acyl-carrier protein. CoA + Apo-[acyl-carrier protein] <=> Adenosine 3',5'-bisphosphate + Acyl-carrier protein (R01625, EC 2.7.8.7). Catalysed by holo-[acyl-carrier protein] synthase: acpS (SERP1684).
- alpha-D-Glucose <=> alpha-D-Glucose 6-phosphate. ATP + alpha-D-Glucose <=> ADP + alpha-D-Glucose 6-phosphate (R01786, EC 2.7.1.2). Catalysed by glucokinase: glk.
- N-Acetylornithine <=> N-Acetyl-L-glutamate 5-semialdehyde. N-Acetylornithine + 2-Oxoglutarate <=> N-Acetyl-L-glutamate 5-semialdehyde + L-Glutamate (R02283, EC 2.6.1.11). Catalysed by acetylornithine/N-succinyldiaminopimelate aminotransferase: argD (SERP1089).
- (R,R)-Butane-2,3-diol <=> (R)-Acetoin. (R,R)-Butane-2,3-diol + NAD+ <=> (R)-Acetoin + NADH + H+ (R02946, EC 1.1.1.4). Catalysed by (R,R)-butanediol dehydrogenase / meso-butanediol dehydrogenase / diacetyl reductase: SERP2032; meso-butanediol dehydrogenase / (S,S)-butanediol dehydrogenase / diacetyl reductase: SERP2257, SERP2379.
- Links (S)-2-Methylbutanoyl-CoA and CoA. (S)-2-Methylbutanoyl-CoA + Enzyme N6-(dihydrolipoyl)lysine <=> CoA + [Dihydrolipoyllysine-residue (2-methylpropanoyl)transferase] S-(2-methylbutanoyl)dihydrolipoyllysine (R03174, EC 2.3.1.168). Catalysed by 2-oxoisovalerate dehydrogenase E2 component (dihydrolipoyl transacylase): SERP1076.
- (S,S)-Butane-2,3-diol <=> (S)-Acetoin. (S,S)-Butane-2,3-diol + NAD+ <=> (S)-Acetoin + NADH + H+ (R03707, EC 1.1.1.76). Catalysed by meso-butanediol dehydrogenase / (S,S)-butanediol dehydrogenase / diacetyl reductase: SERP2257, SERP2379.
- 5-Phosphoribosylamine <=> 5'-Phosphoribosylglycinamide. ATP + 5-Phosphoribosylamine + Glycine <=> ADP + Orthophosphate + 5'-Phosphoribosylglycinamide (R04144, EC 6.3.4.13). Catalysed by phosphoribosylamine---glycine ligase: purD (SERP0659).
- 5'-Phosphoribosylglycinamide <=> 5'-Phosphoribosyl-N-formylglycinamide. 10-Formyltetrahydrofolate + 5'-Phosphoribosylglycinamide <=> Tetrahydrofolate + 5'-Phosphoribosyl-N-formylglycinamide (R04325, EC 2.1.2.2). Catalysed by phosphoribosylglycinamide formyltransferase 1: purN (SERP0657).
- 5'-Phosphoribosyl-N-formylglycinamide <=> 2-(Formamido)-N1-(5'-phosphoribosyl)acetamidine. ATP + 5'-Phosphoribosyl-N-formylglycinamide + L-Glutamine + H2O <=> ADP + Orthophosphate + 2-(Formamido)-N1-(5'-phosphoribosyl)acetamidine + L-Glutamate (R04463, EC 6.3.5.3). Catalysed by phosphoribosylformylglycinamidine synthase subunit PurS: purS (SERP0652); phosphoribosylformylglycinamidine synthase subunit PurQ / glutaminase: purQ; phosphoribosylformylglycinamidine synthase subunit PurL: purL (SERP0654).
- 2-(Formamido)-N1-(5'-phosphoribosyl)acetamidine <=> Aminoimidazole ribotide. ATP + 2-(Formamido)-N1-(5'-phosphoribosyl)acetamidine <=> ADP + Orthophosphate + Aminoimidazole ribotide (R04208, EC 6.3.3.1). Catalysed by phosphoribosylformylglycinamidine cyclo-ligase: purM (SERP0656).
- Aminoimidazole ribotide <=> 5-Carboxyamino-1-(5-phospho-D-ribosyl)imidazole. ATP + Aminoimidazole ribotide + HCO3- <=> ADP + Orthophosphate + 5-Carboxyamino-1-(5-phospho-D-ribosyl)imidazole (R07404, EC 6.3.4.18). Catalysed by 5-(carboxyamino)imidazole ribonucleotide synthase: purK (SERP0650).
- 5-Carboxyamino-1-(5-phospho-D-ribosyl)imidazole <=> 1-(5-Phospho-D-ribosyl)-5-amino-4-imidazolecarboxylate (R07405, EC 5.4.99.18). Catalysed by 5-(carboxyamino)imidazole ribonucleotide mutase: purE (SERP0649).
- 1-(5-Phospho-D-ribosyl)-5-amino-4-imidazolecarboxylate <=> 1-(5'-Phosphoribosyl)-5-amino-4-(N-succinocarboxamide)-imidazole. ATP + 1-(5-Phospho-D-ribosyl)-5-amino-4-imidazolecarboxylate + L-Aspartate <=> ADP + Orthophosphate + 1-(5'-Phosphoribosyl)-5-amino-4-(N-succinocarboxamide)-imidazole (R04591, EC 6.3.2.6). Catalysed by phosphoribosylaminoimidazole-succinocarboxamide synthase: purC (SERP0651).
- 1-(5'-Phosphoribosyl)-5-amino-4-(N-succinocarboxamide)-imidazole <=> 1-(5'-Phosphoribosyl)-5-amino-4-imidazolecarboxamide. 1-(5'-Phosphoribosyl)-5-amino-4-(N-succinocarboxamide)-imidazole <=> Fumarate + 1-(5'-Phosphoribosyl)-5-amino-4-imidazolecarboxamide (R04559, EC 4.3.2.2). Catalysed by adenylosuccinate lyase: purB (SERP1446).
- 1-(5'-Phosphoribosyl)-5-amino-4-imidazolecarboxamide <=> 1-(5'-Phosphoribosyl)-5-formamido-4-imidazolecarboxamide. 10-Formyltetrahydrofolate + 1-(5'-Phosphoribosyl)-5-amino-4-imidazolecarboxamide <=> Tetrahydrofolate + 1-(5'-Phosphoribosyl)-5-formamido-4-imidazolecarboxamide (R04560, EC 2.1.2.3). Catalysed by phosphoribosylaminoimidazolecarboxamide formyltransferase / IMP cyclohydrolase: purH.
- N6-Acetyl-LL-2,6-diaminoheptanedioate <=> N-Acetyl-L-2-amino-6-oxopimelate. N6-Acetyl-LL-2,6-diaminoheptanedioate + 2-Oxoglutarate <=> N-Acetyl-L-2-amino-6-oxopimelate + L-Glutamate (R04467, EC 2.6.1.-). Catalysed by aminotransferase: SERP0633.
- 2-Octaprenyl-6-methoxy-1,4-benzoquinone <=> 2-Octaprenyl-3-methyl-6-methoxy-1,4-benzoquinone. 2-Octaprenyl-6-methoxy-1,4-benzoquinone + S-Adenosyl-L-methionine <=> 2-Octaprenyl-3-methyl-6-methoxy-1,4-benzoquinone + S-Adenosyl-L-homocysteine (R04990). Catalysed by demethylmenaquinone methyltransferase / 2-methoxy-6-polyprenyl-1,4-benzoquinol methylase: SERP1039.
- meso-2,3-Butanediol <=> (S)-Acetoin. meso-2,3-Butanediol + NAD+ <=> (S)-Acetoin + NADH + H+ (R10504, EC 1.1.1.-). Catalysed by (R,R)-butanediol dehydrogenase / meso-butanediol dehydrogenase / diacetyl reductase: SERP2032.
- meso-2,3-Butanediol <=> (R)-Acetoin. meso-2,3-Butanediol + NAD+ <=> (R)-Acetoin + NADH + H+ (R10505, EC 1.1.1.-). Catalysed by meso-butanediol dehydrogenase / (S,S)-butanediol dehydrogenase / diacetyl reductase: SERP2257, SERP2379.
- UDP-glucose <=> D-Glucose 1-phosphate. UTP + D-Glucose 1-phosphate <=> Diphosphate + UDP-glucose (R00289, EC 2.7.7.9). Catalysed by UTP--glucose-1-phosphate uridylyltransferase: galU (SERP2056).
- D-Fructose <=> D-Fructose 6-phosphate. ATP + D-Fructose <=> ADP + D-Fructose 6-phosphate (R00760, EC 2.7.1.4). Catalysed by fructokinase: SERP1494.
- Sucrose <=> D-Fructose. Sucrose + H2O <=> D-Fructose + D-Glucose (R00801, EC 3.2.1.20, 3.2.1.26). Catalysed by alpha-glucosidase: malA (SERP1070); beta-fructofuranosidase: cscA (SERP1495).
- (S)-3-Methyl-2-oxopentanoic acid + Enzyme N6-(lipoyl)lysine <=> [Dihydrolipoyllysine-residue (2-methylpropanoyl)transferase] S-(2-methylbutanoyl)dihydrolipoyllysine + CO2 (R04225, EC 1.2.4.4). Catalysed by 2-oxoisovalerate dehydrogenase E1 component subunit alpha: SERP1078; 2-oxoisovalerate dehydrogenase E1 component subunit beta: SERP1077.
- Enzyme N6-(dihydrolipoyl)lysine + NAD+ <=> Enzyme N6-(lipoyl)lysine + NADH + H+ (R07618, EC 1.8.1.4). Catalysed by dihydrolipoyl dehydrogenase: pdhD, lpdA, SERP2327.

Other genes on the map:
- SERP1451: nitric-oxide synthase, oxygenase subunit [K00491; EC 1.14.14.47]
- ppdK (SERP2170): pyruvate phosphate dikinase [K01006; EC 2.7.9.1]
- plsX (SERP0795): fatty acid/phospholipid synthesis protein PlsX [K03621; EC 2.3.1.274]

The pathway described above: Biosynthesis of secondary metabolites - Staphylococcus epidermidis RP62A (MRSE)
KEGG pathway ser01110

Modules complete in this genome:
- Valine/isoleucine biosynthesis, pyruvate => valine / 2-oxobutanoate => isoleucine (M00019)
- Cysteine biosynthesis, serine => cysteine (M00021)
- Shikimate pathway, phosphoenolpyruvate + erythrose-4P => chorismate (M00022)
- Tryptophan biosynthesis, chorismate => tryptophan (M00023)
- Riboflavin biosynthesis, plants and bacteria, GTP => riboflavin/FMN/FAD (M00125)
- C10-C20 isoprenoid biosynthesis, bacteria (M00364)
- Menaquinone biosynthesis, chorismate (+ polyprenyl-PP) => menaquinol (M00116)
- Pantothenate biosynthesis, valine/L-aspartate => pantothenate (M00119)
- Threonine biosynthesis, aspartate => homoserine => threonine (M00018)
- Leucine biosynthesis, 2-oxoisovalerate => 2-oxoisocaproate (M00432)
- Staphyloferrin A biosynthesis, L-ornithine => staphyloferrin A (M00876)
